R_gnavus (behzadk/ParaGEM): Anaplerotic Reactions
Organism: an organism or community that the file does not name
4 reactions and 3 genes.
The model file names no subsystems; reactions are grouped by the subsystem or pathway that their identifiers have in BiGG, VMH, KEGG or MetaCyc, so a group may be only a fragment of its pathway.

1. Malic enzyme (NAD) (ME1), EC 1.1.1.39
   L-Malate + NAD+ -> CO2 + NADH + Pyruvate  (cytosol)
   Genes: EDN79191_1

2. Malic enzyme (NADP) (ME2), EC 1.1.1.40
   L-Malate + NADP+ -> CO2 + NADPH + Pyruvate  (cytosol)
   Genes: EDN79191_1

3. Inorganic diphosphatase (PPA), EC 3.6.1.1
   H2O + Diphosphate -> H+ + 2 Phosphate  (cytosol)
   Genes: EDN79201_1

4. Phosphoenolpyruvate carboxykinase (PPCK), EC 4.1.1.49
   ATP + Oxaloacetate -> ADP + CO2 + Phosphoenolpyruvate  (cytosol)
   Genes: EDN78252_1

Genes: EDN79191_1, EDN79201_1, EDN78252_1